Pathway: Metabolic pathways - Lycorma delicatula (spotted lanternfly) (part 8 of 8)
KEGG pathway lda01100
Organism: Lycorma delicatula (spotted lanternfly) (Eukaryotes > Animals > Insects > other Insecta)
Genes are placed on KEGG's reference pathway by orthology. The organism may not use every step.
Only part of this genome's gene assignments is listed here.

[Further reactions]
- L-Hydroxylysine <=> 5-Phosphooxy-L-lysine. GTP + L-Hydroxylysine <=> GDP + 5-Phosphooxy-L-lysine (R03378, EC 2.7.1.81). Catalysed by hydroxylysine kinase: 142322173.
- 1-(1-Alkenyl)-sn-glycero-3-phosphoethanolamine <=> sn-Glycero-3-phosphoethanolamine. 1-(1-Alkenyl)-sn-glycero-3-phosphoethanolamine + H2O <=> Aldehyde + sn-Glycero-3-phosphoethanolamine (R03415, EC 3.3.2.2). Catalysed by alkenylglycerophosphocholine hydrolase: 142332575.
- N6,N6,N6-Trimethyl-L-lysine <=> (3S)-3-Hydroxy-N6,N6,N6-trimethyl-L-lysine. N6,N6,N6-Trimethyl-L-lysine + 2-Oxoglutarate + Oxygen <=> (3S)-3-Hydroxy-N6,N6,N6-trimethyl-L-lysine + Succinate + CO2 (R03451, EC 1.14.11.8). Catalysed by trimethyllysine dioxygenase: Tmlh (142327261).
- 1D-myo-Inositol 3,4,5,6-tetrakisphosphate <=> 1D-myo-Inositol 1,3,4,5,6-pentakisphosphate. ATP + 1D-myo-Inositol 3,4,5,6-tetrakisphosphate <=> ADP + 1D-myo-Inositol 1,3,4,5,6-pentakisphosphate (R03479, EC 2.7.1.134). Catalysed by inositol-1,3,4-trisphosphate 5/6-kinase / inositol-tetrakisphosphate 1-kinase: 142331025.
- Phylloquinone <=> Vitamin K1 epoxide. Phylloquinone + Oxidized dithiothreitol + H2O <=> Vitamin K1 epoxide + Dithiothreitol (R03511, EC 1.17.4.4). Catalysed by vitamin-K-epoxide reductase (warfarin-sensitive): Vkor (142323882).
- Vitamin K1 epoxide <=> Phylloquinol. Gla protein + Vitamin K1 epoxide + H2O <=> Gla protein precursor + Phylloquinol + CO2 + Oxygen (R05144, EC 4.1.1.90). Catalysed by vitamin K-dependent gamma-carboxylase: GC (142331169).
- 2-Hydroxyglutarate <=> 2-Oxoglutarate. 2-Hydroxyglutarate + FAD <=> 2-Oxoglutarate + FADH2 (R03534, EC 1.1.99.2). Catalysed by 2-hydroxyglutarate dehydrogenase: L2HGDH (142326998).
- Carbamate <=> Carbamoyl phosphate. ATP + Carbamate <=> ADP + Carbamoyl phosphate (R01395, EC 6.3.5.5). Catalysed by carbamoyl-phosphate synthase / aspartate carbamoyltransferase / dihydroorotase: r.
- L-Selenocysteine <=> L-Alanine + Hydrogen selenide. L-Selenocysteine + Reduced acceptor <=> Hydrogen selenide + L-Alanine + Acceptor (R03599, EC 4.4.1.16). Catalysed by selenocysteine lyase: 142331838.
- Selenophosphoric acid <=> L-Selenocysteinyl-tRNA(Sec). O-Phosphoseryl-tRNA(Sec) + Selenophosphoric acid + H2O <=> L-Selenocysteinyl-tRNA(Sec) + 2 Orthophosphate (R08224, EC 2.9.1.2). Catalysed by O-phospho-L-seryl-tRNASec:L-selenocysteinyl-tRNA synthase: SecS (142324528).
- Linoleate <=> Phosphatidylcholine. Phosphatidylcholine + H2O <=> 1-Acyl-sn-glycero-3-phosphocholine + Linoleate (R07064, EC 3.1.1.4). Catalysed by phospholipase B1, membrane-associated: 142321006; calcium-independent phospholipase A2: iPLA2-VIA.
- Glutaminyl-tRNA <=> L-Glutamine. ATP + L-Glutamine + tRNA(Gln) <=> AMP + Diphosphate + Glutaminyl-tRNA (R03652, EC 6.1.1.18). Catalysed by glutaminyl-tRNA synthetase: GlnRS (142334219).
- 2-Dehydro-3-deoxy-L-fuconate <=> L-Fuconate. L-Fuconate <=> 2-Dehydro-3-deoxy-L-fuconate + H2O (R03688, EC 4.2.1.68). Catalysed by L-fuconate dehydratase: 142319421.
- Tryparedoxin <=> Tryparedoxin disulfide. 2'-Deoxyribonucleoside diphosphate + Tryparedoxin disulfide + H2O <=> Ribonucleoside diphosphate + Tryparedoxin (R08363, EC 1.17.4.1). Catalysed by ribonucleoside-diphosphate reductase subunit M1: RnrL; ribonucleoside-diphosphate reductase subunit M2: RnrS.
- Protein lysine <=> Protein N6-methyl-L-lysine. Protein lysine + S-Adenosyl-L-methionine <=> Protein N6-methyl-L-lysine + S-Adenosyl-L-homocysteine (R03875, EC 2.1.1.354, 2.1.1.355, 2.1.1.356, 2.1.1.357, 2.1.1.359, 2.1.1.360, 2.1.1.361, 2.1.1.367, 2.1.1.60). Catalysed by [histone H3]-lysine9 N-methyltransferase (ecotropic virus integration site 1 protein): 142317502; [histone H3]-lysine4 N-trimethyltransferase ASH1L: ash1 (142317772); [histone H3]-lysine9 N-trimethyltransferase SUV39H: 142328208; [histone H3]-lysine9 N-trimethyltransferase EHMT: G9a (142327736); [histone H3]-lysine36 N-trimethyltransferase: Set2 (142320671); [histone H3]-lysine36 N-dimethyltransferase NSD2: NSD (142326202); [histone H3]-lysine4/36 N-trimethyltransferase SMYD: Smyd3 (142328221); [histone H3]-lysine79 N-trimethyltransferase: 142321948; [histone H4]-lysine20 N-methyltransferase SETD8: Set8 (142321174); [histone H3]-lysine27 N-trimethyltransferase EZH2: E(z) (142326300); [histone H3]-lysine36 N-dimethyltransferase SETMAR: 142317572; calmodulin-lysine N-methyltransferase: 142331676; [histone H3]-lysine4 N-trimethyltransferase PRDM7/9: 142326591.
- Protein N6-methyl-L-lysine <=> Protein N6,N6-dimethyl-L-lysine. S-Adenosyl-L-methionine + Protein N6-methyl-L-lysine <=> S-Adenosyl-L-homocysteine + Protein N6,N6-dimethyl-L-lysine (R04866, EC 2.1.1.354, 2.1.1.355, 2.1.1.356, 2.1.1.357, 2.1.1.359, 2.1.1.360, 2.1.1.362, 2.1.1.60). Catalysed by [histone H3]-lysine4 N-trimethyltransferase ASH1L: ash1; [histone H3]-lysine9 N-trimethyltransferase SUV39H: 142328208; [histone H3]-lysine9 N-trimethyltransferase EHMT: G9a; [histone H3]-lysine36 N-trimethyltransferase: Set2; [histone H3]-lysine36 N-dimethyltransferase NSD2: NSD; [histone H3]-lysine4/36 N-trimethyltransferase SMYD: Smyd3; [histone H3]-lysine79 N-trimethyltransferase: 142321948; [histone H4]-N-methyl-L-lysine20 N-methyltransferase: Hmt4-20 (142320530); [histone H3]-lysine27 N-trimethyltransferase EZH2: E(z); [histone H3]-lysine36 N-dimethyltransferase SETMAR: 142317572; calmodulin-lysine N-methyltransferase: 142331676; [histone H3]-lysine4 N-trimethyltransferase PRDM7/9: 142326591.
- Protein N6,N6-dimethyl-L-lysine <=> Protein N6,N6,N6-trimethyl-L-lysine. S-Adenosyl-L-methionine + Protein N6,N6-dimethyl-L-lysine <=> S-Adenosyl-L-homocysteine + Protein N6,N6,N6-trimethyl-L-lysine (R04867, EC 2.1.1.354, 2.1.1.355, 2.1.1.356, 2.1.1.359, 2.1.1.360, 2.1.1.366, 2.1.1.60). Catalysed by [histone H3]-lysine4 N-trimethyltransferase ASH1L: ash1; [histone H3]-lysine9 N-trimethyltransferase SUV39H: 142328208; [histone H3]-lysine9 N-trimethyltransferase EHMT: G9a; [histone H3]-N6,N6-dimethyl-lysine9 N-methyltransferase: egg (142334355); [histone H3]-lysine36 N-trimethyltransferase: Set2; [histone H3]-lysine36 N-dimethyltransferase NSD2: NSD; [histone H3]-lysine4/36 N-trimethyltransferase SMYD: Smyd3; [histone H3]-lysine79 N-trimethyltransferase: 142321948; [histone H3]-lysine27 N-trimethyltransferase EZH2: E(z); calmodulin-lysine N-methyltransferase: 142331676; [histone H3]-lysine4 N-trimethyltransferase PRDM7/9: 142326591.
- Glutaminyl-tRNA <=> L-Glutamyl-tRNA(Gln). Glutaminyl-tRNA + L-Glutamate + Orthophosphate + ADP <=> L-Glutamyl-tRNA(Gln) + L-Glutamine + ATP + H2O (R03905, EC 6.3.5.7). Catalysed by aspartyl-tRNA(Asn)/glutamyl-tRNA(Gln) amidotransferase subunit B: GatB (142327765); aspartyl-tRNA(Asn)/glutamyl-tRNA(Gln) amidotransferase subunit C: GatC (142330711).
- 3-Hydroxyisovaleryl-CoA <=> 3-Methylcrotonyl-CoA. 3-Hydroxyisovaleryl-CoA <=> 3-Methylcrotonyl-CoA + H2O (R04137, EC 4.2.1.17). Catalysed by enoyl-CoA hydratase: Echs1; enoyl-CoA hydratase / long-chain 3-hydroxyacyl-CoA dehydrogenase: Mtpalpha.
- 2-Acyl-1-alkyl-sn-glycero-3-phosphate <=> 1-Alkyl-2-acylglycerol. 2-Acyl-1-alkyl-sn-glycero-3-phosphate + H2O <=> 1-Alkyl-2-acylglycerol + Orthophosphate (R04162, EC 3.1.3.4). Catalysed by phospholipid phosphatase: 142321375, 142321453.
- (2S,3S)-3-Hydroxy-2-methylbutanoyl-CoA <=> 2-Methylacetoacetyl-CoA. (2S,3S)-3-Hydroxy-2-methylbutanoyl-CoA + NAD+ <=> 2-Methylacetoacetyl-CoA + NADH + H+ (R04203, EC 1.1.1.178, 1.1.1.35). Catalysed by 3-hydroxyacyl-CoA dehydrogenase: 142331420; 3-hydroxyacyl-CoA dehydrogenase / 3-hydroxy-2-methylbutyryl-CoA dehydrogenase: scu (142327319).
- (2S,3S)-3-Hydroxy-2-methylbutanoyl-CoA <=> 2-Methylbut-2-enoyl-CoA. (2S,3S)-3-Hydroxy-2-methylbutanoyl-CoA <=> 2-Methylbut-2-enoyl-CoA + H2O (R04204, EC 4.2.1.17). Catalysed by enoyl-CoA hydratase: Echs1; enoyl-CoA hydratase / long-chain 3-hydroxyacyl-CoA dehydrogenase: Mtpalpha.
- 2-Methylbut-2-enoyl-CoA <=> (S)-2-Methylbutanoyl-CoA. (S)-2-Methylbutanoyl-CoA + Acceptor <=> 2-Methylbut-2-enoyl-CoA + Reduced acceptor (R03172, EC 1.3.8.1, 1.3.8.5, 1.3.8.7). Catalysed by butyryl-CoA dehydrogenase: Arc42, 142334221; acyl-CoA dehydrogenase: Mcad; short-chain 2-methylacyl-CoA dehydrogenase: 142324793.
- 2-Aminoethylphosphonate <=> CMP-2-aminoethylphosphonate. CTP + 2-Aminoethylphosphonate <=> Diphosphate + CMP-2-aminoethylphosphonate (R04247, EC 2.7.7.14). Catalysed by ethanolamine-phosphate cytidylyltransferase: Pect.
- CMP-2-aminoethylphosphonate <=> Diacylglyceryl-2-aminoethylphosphonate. CMP-2-aminoethylphosphonate + 1,2-Diacyl-sn-glycerol <=> CMP + Diacylglyceryl-2-aminoethylphosphonate (R04920, EC 2.7.8.1). Catalysed by ethanolaminephosphotransferase: 142330624; choline/ethanolamine phosphotransferase: bbc.
- O-1-Alk-1-enyl-2-acyl-sn-glycero-3-phosphoethanolamine <=> 1-Alkyl-2-acylglycerophosphoethanolamine. 1-Alkyl-2-acylglycerophosphoethanolamine + 2 Ferrocytochrome b5 + Oxygen + 2 H+ <=> O-1-Alk-1-enyl-2-acyl-sn-glycero-3-phosphoethanolamine + 2 Ferricytochrome b5 + 2 H2O (R04571, EC 1.14.19.77). Catalysed by plasmanylethanolamine desaturase: Kua (142319399).
- O-1-Alk-1-enyl-2-acyl-sn-glycero-3-phosphoethanolamine <=> 1-Alkenyl-2-acylglycerol. O-1-Alk-1-enyl-2-acyl-sn-glycero-3-phosphoethanolamine + CMP <=> 1-Alkenyl-2-acylglycerol + CDP-ethanolamine (R07384, EC 2.7.8.1). Catalysed by ethanolaminephosphotransferase: 142330624; choline/ethanolamine phosphotransferase: bbc.
- O-1-Alk-1-enyl-2-acyl-sn-glycero-3-phosphoethanolamine <=> 2-Acyl-1-(1-alkenyl)-sn-glycero-3-phosphate. O-1-Alk-1-enyl-2-acyl-sn-glycero-3-phosphoethanolamine + H2O <=> 2-Acyl-1-(1-alkenyl)-sn-glycero-3-phosphate + Ethanolamine (R07385, EC 3.1.4.4). Catalysed by phospholipase D1/2: Pld; phospholipase D3/4: 142330458.
- Phosphatidylinositol-3,4,5-trisphosphate <=> 1-Phosphatidyl-D-myo-inositol 4,5-bisphosphate. Phosphatidylinositol-3,4,5-trisphosphate + H2O <=> 1-Phosphatidyl-D-myo-inositol 4,5-bisphosphate + Orthophosphate (R04513, EC 3.1.3.67). Catalysed by phosphatidylinositol-3,4,5-trisphosphate 3-phosphatase and dual-specificity protein phosphatase PTEN: 142325138.
- Phosphatidylinositol-3,4,5-trisphosphate <=> 1-Phosphatidyl-D-myo-inositol 4,5-bisphosphate. ATP + 1-Phosphatidyl-D-myo-inositol 4,5-bisphosphate <=> ADP + Phosphatidylinositol-3,4,5-trisphosphate (R04545, EC 2.7.1.153). Catalysed by phosphatidylinositol-4,5-bisphosphate 3-kinase catalytic subunit alpha/beta/delta: Pi3K92E (142333851).
- D-Galactosyl-N-acetyl-D-galactosaminyl-(N-acetylneuraminyl)-D-galactosyl-D-glucosylceramide <=> N-Acetyl-D-galactosaminyl-(N-acetylneuraminyl)-D-galactosyl-D-glucosylceramide. D-Galactosyl-N-acetyl-D-galactosaminyl-(N-acetylneuraminyl)-D-galactosyl-D-glucosylceramide + H2O <=> N-Acetyl-D-galactosaminyl-(N-acetylneuraminyl)-D-galactosyl-D-glucosylceramide + D-Galactose (R04633, EC 3.2.1.23). Catalysed by beta-galactosidase: Ect3.
- 5-Hydroxyindoleacetaldehyde <=> 5-Hydroxyindoleacetate. 5-Hydroxyindoleacetaldehyde + NAD+ + H2O <=> 5-Hydroxyindoleacetate + H+ + NADH (R04903, EC 1.2.1.3). Catalysed by aldehyde dehydrogenase (NAD+): Aldh, 142333005; aldehyde dehydrogenase family 7 member A1: Aldh7A1.
- 5-Hydroxykynurenamine <=> 5-Hydroxykynurenine. 5-Hydroxykynurenamine + CO2 <=> 5-Hydroxykynurenine (R04909, EC 4.1.1.28). Catalysed by aromatic-L-amino-acid/L-tryptophan decarboxylase: Ddc.
- Se-Methyl-L-selenocysteine <=> Methaneselenol. Se-Methyl-L-selenocysteine + H2O <=> Pyruvate + Ammonia + Methaneselenol (R09366, EC 4.4.1.13). Catalysed by kynurenine---oxoglutarate transaminase / cysteine-S-conjugate beta-lyase / glutamine---phenylpyruvate transaminase: Kyat.
- L-Selenocystathionine <=> Selenohomocysteine. L-Selenocystathionine + H2O <=> Selenohomocysteine + Ammonia + Pyruvate (R04941, EC 4.4.1.13). Catalysed by kynurenine---oxoglutarate transaminase / cysteine-S-conjugate beta-lyase / glutamine---phenylpyruvate transaminase: Kyat.
- GA1 <=> GA2. GA1 + H2O <=> GA2 + D-Galactose (R05112, EC 3.2.1.23). Catalysed by beta-galactosidase: Ect3.
- trans-3-Chloroacrylic acid <=> trans-3-Chloroallyl aldehyde. trans-3-Chloroallyl aldehyde + H2O <=> trans-3-Chloroacrylic acid + 2 H+ (R05237, EC 1.2.1.3). Catalysed by aldehyde dehydrogenase (NAD+): Aldh, 142333005.
- trans-3-Chloroallyl aldehyde <=> trans-3-Chloro-2-propene-1-ol. trans-3-Chloro-2-propene-1-ol + NAD+ <=> trans-3-Chloroallyl aldehyde + NADH + H+ (R05233, EC 1.1.1.1). Catalysed by S-(hydroxymethyl)glutathione dehydrogenase / alcohol dehydrogenase: Fdh.
- cis-3-Chloroacrylic acid <=> cis-3-Chloroallyl aldehyde. cis-3-Chloroallyl aldehyde + H2O <=> cis-3-Chloroacrylic acid + 2 H+ (R05238, EC 1.2.1.3). Catalysed by aldehyde dehydrogenase (NAD+): Aldh, 142333005.
- cis-3-Chloroallyl aldehyde <=> cis-3-Chloro-2-propene-1-ol. cis-3-Chloro-2-propene-1-ol + NAD+ <=> cis-3-Chloroallyl aldehyde + NADH + H+ (R05234, EC 1.1.1.1). Catalysed by S-(hydroxymethyl)glutathione dehydrogenase / alcohol dehydrogenase: Fdh.
- Chloroacetic acid <=> Chloroacetaldehyde. Chloroacetaldehyde + NAD+ + H2O <=> Chloroacetic acid + NADH + H+ (R05286, EC 1.2.1.3). Catalysed by aldehyde dehydrogenase (NAD+): Aldh, 142333005.
- 1-Phosphatidyl-1D-myo-inositol 3,5-bisphosphate <=> 1-Phosphatidyl-1D-myo-inositol 3-phosphate. ATP + 1-Phosphatidyl-1D-myo-inositol 3-phosphate <=> ADP + 1-Phosphatidyl-1D-myo-inositol 3,5-bisphosphate (R05802, EC 2.7.1.150). Catalysed by 1-phosphatidylinositol-3-phosphate 5-kinase: fab1 (142326468).
- L-Allothreonine <=> Glycine. L-Allothreonine <=> Glycine + Acetaldehyde (R06171, EC 4.1.2.48). Catalysed by threonine aldolase: 142329673.
- 9(10)-EpOME <=> Linoleate. Linoleate + Oxygen + NADPH + H+ <=> 9(10)-EpOME + NADP+ + H2O (R07055, EC 1.14.14.1). Catalysed by cytochrome P450 family 3 subfamily A: 142323766.
- 12(13)-EpOME <=> Linoleate. Linoleate + Oxygen + NADPH + H+ <=> 12(13)-EpOME + NADP+ + H2O (R07056, EC 1.14.14.1). Catalysed by cytochrome P450 family 3 subfamily A: 142323766.
- 1-(1-Alkenyl)-sn-glycero-3-phosphoethanolamine <=> O-1-Alk-1-enyl-2-acyl-sn-glycero-3-phosphoethanolamine. O-1-Alk-1-enyl-2-acyl-sn-glycero-3-phosphoethanolamine + H2O <=> 1-(1-Alkenyl)-sn-glycero-3-phosphoethanolamine + Carboxylate (R07379, EC 3.1.1.4). Catalysed by phospholipase B1, membrane-associated: 142321006; calcium-independent phospholipase A2: iPLA2-VIA.
- 1-(1-Alkenyl)-sn-glycero-3-phosphoethanolamine <=> 1-(1-Alkenyl)-sn-glycero-3-phosphate. 1-(1-Alkenyl)-sn-glycero-3-phosphoethanolamine + H2O <=> 1-(1-Alkenyl)-sn-glycero-3-phosphate + Ethanolamine (R07388, EC 3.1.4.39). Catalysed by lysophospholipase D: 142322782.
- 9-cis-Retinol <=> 9-cis-Retinal. 9-cis-Retinol + NADP+ <=> 9-cis-Retinal + NADPH + H+ (R08383, EC 1.1.1.-). Catalysed by dehydrogenase/reductase SDR family member 4: Dhrs4.
- N-Acetyl-D-galactosamine <=> N-Acetyl-alpha-D-galactosamine 1-phosphate. N-Acetyl-D-galactosamine + ATP <=> N-Acetyl-alpha-D-galactosamine 1-phosphate + ADP (R08967, EC 2.7.1.157). Catalysed by N-acetylgalactosamine kinase: 142329461.
- Phosphatidylinositol-3,4,5-trisphosphate <=> 1-Phosphatidyl-1D-myo-inositol 3,4-bisphosphate. Phosphatidylinositol-3,4,5-trisphosphate + H2O <=> 1-Phosphatidyl-1D-myo-inositol 3,4-bisphosphate + Orthophosphate (R09827, EC 3.1.3.36). Catalysed by inositol polyphosphate 5-phosphatase INPP5B/F: Ocrl; inositol polyphosphate 5-phosphatase INPP5E: INPP5E; synaptojanin: 142323623.
- 2,3-Epoxymenaquinone <=> Menaquinol. 2,3-Epoxymenaquinone + Gla protein + H2O <=> Menaquinol + Gla protein precursor + CO2 + Oxygen (R09991, EC 4.1.1.90). Catalysed by vitamin K-dependent gamma-carboxylase: GC.
- 2,3-Epoxymenaquinone <=> Menaquinone. 2,3-Epoxymenaquinone + Dithiothreitol <=> Menaquinone + Oxidized dithiothreitol + H2O (R09992, EC 1.17.4.4). Catalysed by vitamin-K-epoxide reductase (warfarin-sensitive): Vkor.
- Very-long-chain (3R)-3-hydroxyacyl-CoA <=> Very-long-chain 3-oxoacyl-CoA. Very-long-chain (3R)-3-hydroxyacyl-CoA + NADP+ <=> Very-long-chain 3-oxoacyl-CoA + NADPH + H+ (R10826, EC 1.1.1.330). Catalysed by 17beta-estradiol 17-dehydrogenase / very-long-chain 3-oxoacyl-CoA reductase: 142323130, 142327049.
- Very-long-chain (3R)-3-hydroxyacyl-CoA <=> Very-long-chain trans-2,3-dehydroacyl-CoA. Very-long-chain (3R)-3-hydroxyacyl-CoA <=> Very-long-chain trans-2,3-dehydroacyl-CoA + H2O (R10827, EC 4.2.1.134). Catalysed by very-long-chain (3R)-3-hydroxyacyl-CoA dehydratase: Hacd2 (142324694), Hacd1 (142332899).
- 1-Phosphatidyl-1D-myo-inositol 3,5-bisphosphate <=> 1-Phosphatidyl-1D-myo-inositol 5-phosphate. 1-Phosphatidyl-1D-myo-inositol 3,5-bisphosphate + H2O <=> 1-Phosphatidyl-1D-myo-inositol 5-phosphate + Orthophosphate (R10928, EC 3.1.3.95). Catalysed by myotubularin-related protein 1/2: mtm (142328270); myotubularin-related protein 3/4: 142323412; myotubularin-related protein 6/7/8: Mtmr6 (142332365); myotubularin-related protein 14: EDTP (142323522).
- 1-Phosphatidyl-1D-myo-inositol 5-phosphate <=> 1-Phosphatidyl-D-myo-inositol 4,5-bisphosphate. ATP + 1-Phosphatidyl-1D-myo-inositol 5-phosphate <=> ADP + 1-Phosphatidyl-D-myo-inositol 4,5-bisphosphate (R05803, EC 2.7.1.149). Catalysed by 1-phosphatidylinositol-5-phosphate 4-kinase: PIP4K (142334212).
- (S)-2-Aminobutanoate <=> 2-Oxobutanoate. (S)-2-Aminobutanoate + 2-Oxoglutarate <=> 2-Oxobutanoate + L-Glutamate (R10991, EC 2.6.1.42). Catalysed by branched-chain amino acid aminotransferase: Bcat.
- (S)-2-Aminobutanoate <=> 2-Oxobutanoate. L-Alanine + 2-Oxobutanoate <=> Pyruvate + (S)-2-Aminobutanoate (R10992, EC 2.6.1.44). Catalysed by alanine-glyoxylate transaminase / (R)-3-amino-2-methylpropionate-pyruvate transaminase: 142326706.
- (S)-2-Aminobutanoate <=> gamma-L-Glutamyl-L-2-aminobutyrate. ATP + L-Glutamate + (S)-2-Aminobutanoate <=> ADP + Orthophosphate + gamma-L-Glutamyl-L-2-aminobutyrate (R10993, EC 6.3.2.2). Catalysed by glutamate---cysteine ligase catalytic subunit: Gclc; glutamate---cysteine ligase regulatory subunit: Gclm.
- gamma-L-Glutamyl-L-2-aminobutyrate <=> Ophthalmate. ATP + gamma-L-Glutamyl-L-2-aminobutyrate + Glycine <=> ADP + Orthophosphate + Ophthalmate (R10994, EC 6.3.2.3). Catalysed by glutathione synthase: 142324909.
- 1-Phosphatidyl-1D-myo-inositol 3,5-bisphosphate <=> 1-Phosphatidyl-1D-myo-inositol 3-phosphate. 1-Phosphatidyl-1D-myo-inositol 3,5-bisphosphate + H2O <=> 1-Phosphatidyl-1D-myo-inositol 3-phosphate + Orthophosphate (R12124, EC 3.1.3.-). Catalysed by phosphatidylinositol 3,5-bisphosphate 5-phosphatase: FIG4 (142334446).
- Polyprenol <=> Dolichol. Dolichol + NADP+ <=> Polyprenol + NADPH + H+ (R12299, EC 1.3.1.94). Catalysed by 3-oxo-5-alpha-steroid 4-dehydrogenase 3 / polyprenol reductase: 142319168.
- Dolichol <=> Dolichyl phosphate. CTP + Dolichol <=> CDP + Dolichyl phosphate (R01018, EC 2.7.1.108). Catalysed by dolichol kinase: Dolk (142326254).
- Dolichal <=> ditrans,polycis-Polyprenal. Dolichal + NADP+ <=> ditrans,polycis-Polyprenal + NADPH + H+ (R13444, EC 1.3.1.94). Catalysed by 3-oxo-5-alpha-steroid 4-dehydrogenase 3 / polyprenol reductase: 142319168.
- C22972 <=> C22966 + Hexadecanoic acid. C22972 + H2O <=> C22966 + Hexadecanoic acid (R12687, EC 3.-.-.-). Catalysed by GPI inositol-deacylase: PGAP1.
- C22966 <=> C22967. C22966 + H2O <=> C22967 + Unsaturated fatty acid (R13395, EC 3.1.1.-). Catalysed by post-GPI attachment to proteins factor 3: PGAP3.
- Acyl-[acyl-carrier protein] + Malonyl-[acyl-carrier protein] <=> 3-Oxoacyl-[acyl-carrier protein] + CO2 + Acyl-carrier protein (R02768, EC 2.3.1.179). Catalysed by 3-oxoacyl-[acyl-carrier-protein] synthase II: 142324698.

[Other genes on the map]
- RFeSP (142319149): ubiquinol-cytochrome c reductase iron-sulfur subunit [K00411; EC 7.1.1.8]
- Cyt-c1 (142327121): ubiquinol-cytochrome c reductase cytochrome c1 subunit [K00413]
- UQCR-C2 (142326409): ubiquinol-cytochrome c reductase core subunit 2 [K00415]
- 142323604: ubiquinol-cytochrome c reductase subunit 6 [K00416]
- UQCR-Q (142320437): ubiquinol-cytochrome c reductase subunit 8 [K00418]
- ox (142320484): ubiquinol-cytochrome c reductase subunit 9 [K00419]
- 142320917: ubiquinol-cytochrome c reductase subunit 10 [K00420]
- Hsepi (142333938): heparosan-N-sulfate-glucuronate 5-epimerase [K01793; EC 5.1.3.17]
- ATP8 (7996601): F-type H+-transporting ATPase subunit 8 [K02125]
- 142331628: F-type H+-transporting ATPase subunit a [K02126]
- ATP6 (7996602): F-type H+-transporting ATPase subunit a [K02126]
- ATPsynB (142328033): F-type H+-transporting ATPase subunit b [K02127]
- ATPsynC (142330115): F-type H+-transporting ATPase subunit c [K02128]
- ATPsynE (142324569): F-type H+-transporting ATPase subunit e [K02129]
- ATPsynF (142330145): F-type H+-transporting ATPase subunit f [K02130]
- blw (142322039): F-type H+-transporting ATPase subunit alpha [K02132]
- ATPsynbeta (142325089): F-type H+-transporting ATPase subunit beta [K02133; EC 7.1.2.2]
- ATPsyndelta (142331822): F-type H+-transporting ATPase subunit delta [K02134]
- sun (142329449): F-type H+-transporting ATPase subunit epsilon [K02135]
- ATPsyngamma (142323252): F-type H+-transporting ATPase subunit gamma [K02136]
- 142331527: F-type H+-transporting ATPase subunit gamma [K02136]
- ATPsynO (142328222): F-type H+-transporting ATPase subunit O [K02137]
- 142326009: F-type H+-transporting ATPase subunit d [K02138]
- 142326352: F-type H+-transporting ATPase subunit g [K02140]
- VhaSFD (142323951): V-type H+-transporting ATPase subunit H [K02144]
- 142331132: V-type H+-transporting ATPase subunit A [K02145; EC 7.1.2.2]
- VhaAC39-1 (142319461): V-type H+-transporting ATPase subunit d [K02146]
- Vha55 (142334353): V-type H+-transporting ATPase subunit B [K02147]
- Vha44 (142322149): V-type H+-transporting ATPase subunit C [K02148]
- 142331277: V-type H+-transporting ATPase subunit D [K02149]
- 142327884: V-type proton ATPase subunit E-like [K02150]
- Vha14-1 (142330166): V-type H+-transporting ATPase subunit F [K02151]
- Vha13 (142329612): V-type H+-transporting ATPase subunit G [K02152]
- Vha100-1 (142330439): V-type H+-transporting ATPase subunit a [K02154]
- Vha100-2 (142330550): V-type H+-transporting ATPase subunit a [K02154]
- 142330716: V-type H+-transporting ATPase subunit a [K02154]
- 142332255: V-type proton ATPase 16 kDa proteolipid subunit c [K02155]
- 142318544: cytochrome c oxidase subunit 1 [K02256; EC 7.1.1.9]
- COX1 (7996599): cytochrome c oxidase subunit 1 [K02256; EC 7.1.1.9]
- Cox11 (142326356): cytochrome c oxidase assembly protein subunit 11 [K02258]
- Cox17 (142317364): cytochrome c oxidase assembly protein subunit 17 [K02260]
- COX5A (142321472): cytochrome c oxidase subunit 5a [K02264]
- 142330124: cytochrome c oxidase subunit 5b [K02265]
- 142323724: cytochrome c oxidase subunit 6a [K02266]
- 142325169: cytochrome c oxidase subunit 6C-like [K02268]
- 142323513: cytochrome c oxidase subunit 7c [K02272]
- COX8 (142328047): cytochrome c oxidase subunit 8 [K02273]
- sfl (142331501): heparan sulfate N-deacetylase/N-sulfotransferase NDST2 [K02577; EC 3.5.1.-, 2.8.2.8]
- VhaPPA1-1 (142323952): V-type H+-transporting ATPase 21kDa proteolipid subunit [K03661]
- 142323351: V-type H+-transporting ATPase S1 subunit [K03662]
- ND-18 (142321958): NADH dehydrogenase (ubiquinone) Fe-S protein 4 [K03937]
- ND-15 (142321967): NADH dehydrogenase (ubiquinone) Fe-S protein 5 [K03938]
- ND-13A (142319290): NADH dehydrogenase (ubiquinone) Fe-S protein 6 [K03939]
- ND-MWFE (142318117): NADH dehydrogenase (ubiquinone) 1 alpha subcomplex subunit 1 [K03945]
- ND-B8 (142333145): NADH dehydrogenase (ubiquinone) 1 alpha subcomplex subunit 2 [K03946]
- ND-MLRQ (142330306): NADH dehydrogenase (ubiquinone) 1 alpha subcomplex subunit 4 [K03948]
- ND-13B (142321786): NADH dehydrogenase (ubiquinone) 1 alpha subcomplex subunit 5 [K03949]
- ND-B14 (142323875): NADH dehydrogenase (ubiquinone) 1 alpha subcomplex subunit 6 [K03950]
- 142323649: NADH dehydrogenase (ubiquinone) 1 alpha subcomplex subunit 7 [K03951]
- 142319963: NADH dehydrogenase (ubiquinone) 1 alpha subcomplex subunit 8 [K03952]
- ND-19 (142323440): NADH dehydrogenase (ubiquinone) 1 alpha subcomplex subunit 8 [K03952]
- ND-39 (142332116): NADH dehydrogenase (ubiquinone) 1 alpha subcomplex subunit 9 [K03953]
- ND-42 (142319009): NADH dehydrogenase (ubiquinone) 1 alpha subcomplex subunit 10 [K03954]
- ND-ACP (142323863): NADH dehydrogenase (ubiquinone) 1 alpha/beta subcomplex 1, acyl-carrier protein [K03955]
- ND-B14.7 (142321730): NADH dehydrogenase (ubiquinone) 1 alpha subcomplex subunit 11 [K03956]
- ND-MNLL (142329080): NADH dehydrogenase (ubiquinone) 1 beta subcomplex subunit 1 [K03957]
- 142322246: NADH dehydrogenase (ubiquinone) 1 beta subcomplex subunit 2 [K03958]
- ND-B12 (142323858): NADH dehydrogenase (ubiquinone) 1 beta subcomplex subunit 3 [K03959]
- ND-B15 (142328032): NADH dehydrogenase (ubiquinone) 1 beta subcomplex subunit 4 [K03960]
- ND-SGDH (142319875): NADH dehydrogenase (ubiquinone) 1 beta subcomplex subunit 5 [K03961]
- ND-B18 (142333187): NADH dehydrogenase (ubiquinone) 1 beta subcomplex subunit 7 [K03963]
- ND-ASHI (142321935): NADH dehydrogenase (ubiquinone) 1 beta subcomplex subunit 8 [K03964]
- ND-B22 (142325033): NADH dehydrogenase (ubiquinone) 1 beta subcomplex subunit 9 [K03965]
- ND-PDSW (142330233): NADH dehydrogenase (ubiquinone) 1 beta subcomplex subunit 10 [K03966]
- ND-B14.5B (142326382): NADH dehydrogenase (ubiquinone) 1 subunit C2 [K03968]
- GAA1 (142325674): GPI-anchor transamidase subunit GAA1 [K05289]
- 142322146: GPI-anchor transamidase subunit K [K05290]
- PIG-S (142319948): GPI-anchor transamidase subunit S [K05291]
- PIG-T (142319412): GPI-anchor transamidase subunit T [K05292]
- PIG-U (142321870): GPI-anchor transamidase subunit U [K05293]
- 142329095: cytochrome c-like [K08738]
- 142331103: cytochrome c [K08738]
- NP15.6 (142324182): NADH dehydrogenase (ubiquinone) 1 beta subcomplex subunit 11 [K11351]
- 142320215: NADH dehydrogenase (ubiquinone) 1 alpha subcomplex subunit 12 [K11352]
- ND-B16.6 (142332917): NADH dehydrogenase (ubiquinone) 1 alpha subcomplex subunit 13 [K11353]
- 142317831: cytochrome P450 307a1-like [K14939]
- 142325707: cytochrome P450 307a1-like [K14939]
- Pfrx (142333565): 6-phosphofructo-2-kinase / fructose-2,6-biphosphatase 2 [K19029; EC 2.7.1.105, 3.1.3.46]

[Modules complete in this genome]
- Serine biosynthesis, glycerate-3P => serine (M00020)
- GABA (gamma-Aminobutyrate) shunt (M00027)
- C10-C20 isoprenoid biosynthesis, non-plant eukaryotes (M00367)
- Methionine degradation (M00035)
- Ubiquinone biosynthesis, eukaryotes, 4-hydroxybenzoate + polyprenyl-PP => ubiquinone (M00128)
- Pyrimidine degradation, uracil => beta-alanine, thymine => 3-aminoisobutanoate (M00046)
- De novo purine biosynthesis, PRPP + glutamine => IMP (M00048)
- Adenine ribonucleotide biosynthesis, IMP => ADP,ATP (M00049)
- Pyrimidine ribonucleotide biosynthesis, UMP => UDP/UTP,CDP/CTP (M00052)
- Inositol phosphate metabolism, PI=> PIP2 => Ins(1,4,5)P3 => Ins(1,3,4,5)P4 (M00130)
- Inositol phosphate metabolism, Ins(1,3,4)P3 => phytate (M00132)
- Lysine degradation, lysine => saccharopine => acetoacetyl-CoA (M00032)
- Deoxyribonucleotide biosynthesis, ADP/GDP/CDP/UDP => dATP/dGTP/dCTP/dUTP (M00053)
- Methionine salvage pathway (M00034)
- Leucine degradation, leucine => acetoacetate + acetyl-CoA (M00036)
- beta-Oxidation, acyl-CoA synthesis (M00086)
- N-glycan precursor biosynthesis (M00055)
- Glycosaminoglycan biosynthesis, heparan sulfate backbone (M00059)
- Histidine degradation, histidine => N-formiminoglutamate => glutamate (M00045)
- NADH dehydrogenase (ubiquinone) Fe-S protein/flavoprotein complex, mitochondria (M00143)
- Citrate cycle, first carbon oxidation, oxaloacetate => 2-oxoglutarate (M00010)
- Citrate cycle, second carbon oxidation, 2-oxoglutarate => oxaloacetate (M00011)
- Glycolysis, core module involving three-carbon compounds (M00002)
- Gluconeogenesis, oxaloacetate => fructose-6P (M00003)
- Pentose phosphate pathway (Pentose phosphate cycle) (M00004)
- PRPP biosynthesis, ribose-5P => PRPP (M00005)
- Pentose phosphate pathway, oxidative phase, glucose-6P => ribulose-5P (M00006)
- Glycolysis (Embden-Meyerhof pathway), glucose => pyruvate (M00001)
- Glutathione biosynthesis, glutamate => glutathione (M00118)
- Fatty acid elongation in endoplasmic reticulum (M00415)
- Pentose phosphate pathway, non-oxidative phase, fructose-6P => ribose-5P (M00007)
- Glucuronate pathway (uronate pathway) (M00014)
- Proline biosynthesis, glutamate => proline (M00015)
- Coenzyme A biosynthesis, pantothenate => CoA (M00120)
- C5 isoprenoid biosynthesis, mevalonate pathway (M00095)
- Acylglycerol degradation (M00098)
- Sphingosine biosynthesis (M00099)
- Sphingosine degradation (M00100)
- Cytochrome bc1 complex respiratory unit (M00151)
- UDP-Glc biosynthesis, Glc => UDP-Glc (M00549)
- Galactose degradation, Leloir pathway, galactose => alpha-D-glucose-1P (M00632)
- N-glycosylation by oligosaccharyltransferase (M00072)
- N-glycan precursor trimming (M00073)
- F-type ATPase, eukaryotes (M00158)
- V-type ATPase, eukaryotes (M00160)
- Fatty acid biosynthesis, elongation (M00083)
- Pyruvate oxidation, pyruvate => acetyl-CoA (M00307)
- Fatty acid elongation in mitochondria (M00085)
- beta-Oxidation (M00087)
- Triacylglycerol biosynthesis (M00089)
- Phosphatidylcholine (PC) biosynthesis, choline => PC (M00090)
- Phosphatidylethanolamine (PE) biosynthesis, ethanolamine => PE (M00092)
- Ceramide biosynthesis (M00094)
- Heme biosynthesis, animals and fungi, glycine => heme (M00868)
- Tetrahydrobiopterin biosynthesis, GTP => BH4 (M00842)
- Glycogen degradation, glycogen => glucose-6P (M00855)
- Lipoic acid biosynthesis, eukaryotes, octanoyl-ACP => dihydrolipoyl-H (M00882)
- Lipoic acid biosynthesis, animals and bacteria, octanoyl-ACP => dihydrolipoyl-H => dihydrolipoyl-E2 (M00883)
- Molybdenum cofactor biosynthesis, GTP => molybdenum cofactor (M00880)
- UDP-GlcNAc biosynthesis, eukaryotes, Fru-6P => UDP-GlcNAc (M00892)
- Pyrimidine deoxyribonucleotide biosynthesis, UDP => dTTP (M00938)
- Proline metabolism (M00972)
- Guanine ribonucleotide degradation, GMP => Urate (M00959)
- Adenine ribonucleotide degradation, AMP => Urate (M00958)
- GDP-L-Fuc biosynthesis, GDP-Man => GDP-L-Fuc (M01016)
- GPI-anchor remodeling (M00983)
- UDP-GlcNAc biosynthesis, GlcNAc => UDP-GlcNAc (M01003)
- GDP-Man biosynthesis, Man => GDP-Man (M01015)
- GDP-Man biosynthesis, Fru-6P => GDP-Man (M01000)
